1263040.0 (lanl/friendlyNets): Exchange and demand reactions
Organism: Phocaeicola coprocola CAG:162
61 reactions.

Boundary reactions, extracellular space, both ways: H+; Adenosine; Pb; Deoxyuridine; PPi; Cd2+; Cbl; Inosine; Cytidine; Cu2+; Thymidine; chromate; NH3; K+; Phosphate; Deoxyadenosine; Zn2+; Uridine; D-Glucose; Deoxycytidine; Dulcose; Spermidine; Xylose; Deoxyguanosine; Putrescine; Glucuronate; XAN; Deoxyinosine; D-Galacturonate; Galactose; Fe2+; Na+; Mn2+; Co2+; Guanosine; Cl-; Hg2+; Mg; L-Fucose; Sulfate; Vitamin B12; L-Rhamnose; L-Lysine; Adenine; Calomide; Oxalate; Formate; H2O; fe3; O2; Methanol; CO2.
Boundary reactions, cytosol, leaves the system: S-Adenosyl-4-methylthio-2-oxobutanoate; Biomass; glycogen(n-1).
Boundary reactions, extracellular space, enters the system: Thiamin; GSH; Ca2+; Heme; BIOT; 1,2-Diacyl-sn-glycerol dioctadecanoyl.